Path2Models BMID000000141738: Glutathione metabolism
Organism: Xanthomonas axonopodis pv. citri (strain 306)
20 reactions and 44 genes.
The model assigns no subsystems; reactions are grouped by the KEGG pathway of their KEGG reaction, so a group may be only a fragment of its pathway. Arrows are two-way because the pipeline did not curate directions.

1. 6-phospho-D-gluconate:NADP+ 2-oxidoreductase (decarboxylating) (MNXR2793_i), EC 1.1.1.-, 1.1.1.44
   CO(2) + D-ribulose 5-phosphate(2-) + NADPH <-> 6-phosphonatooxy-D-gluconate + NADP(+)  (intracellular)
   Genes: XAC0680 or MetaCyc_GH55_680_MONOMER

2. 6-phospho-D-gluconate:NADP+ 2-oxidoreductase (MNXR4191_i), EC 1.1.1.43
   H(+) + 6-phospho-2-dehydro-D-gluconate(3-) + NADPH <-> 6-phosphonatooxy-D-gluconate + NADP(+)  (intracellular)
   Genes: MetaCyc_GH55_2724_MONOMER

3. D-glucose-6-phosphate:NADP+ 1-oxidoreductase (MNXR2456_i), EC 1.1.1.49
   H(+) + 6-O-phosphono-D-glucono-1,5-lactone + NADPH <-> NADP(+) + beta-D-glucose 6-phosphate(2-)  (intracellular)
   Genes: XAC2071 or XAC4081 or MetaCyc_GH55_4081_MONOMER or MetaCyc_GH55_2071_MONOMER

4. Isocitrate:NADP+ oxidoreductase (decarboxylating) (MNXR31729_i), EC 1.1.1.42
   CO(2) + 2-oxoglutarate + NADPH <-> NADP(+) + isocitrate(3-)  (intracellular)
   Genes: XAC3835 or XAC1046

5. glutathione:NADP+ oxidoreductase (MNXR2826_i), EC 1.6.4.2, 1.8.1.7
   H(+) + glutathione disulfide(2-) + NADPH <-> NADP(+) + 2 glutathione  (intracellular)
   Genes: XAC2750 or MetaCyc_GH55_2750_MONOMER

6. glutathione:hydrogen-peroxide oxidoreductase (MNXR2828_i), EC 1.11.1.9
   hydrogen peroxide + 2 glutathione <-> glutathione disulfide(2-) + 2 H2O  (intracellular)
   Genes: XAC1457 or XAC1549 or XAC4346 or MetaCyc_GH55_1457_MONOMER or MetaCyc_GH55_4346_MONOMER

7. glutathione:lipid-hydroperoxide oxidoreductase (MNXR59453_i), EC 1.11.1.12
   lipid + glutathione disulfide(2-) + 2 H2O <-> alkyl hydroperoxide + 2 glutathione  (intracellular)
   Genes: MetaCyc_GH55_1457_MONOMER or MetaCyc_GH55_4346_MONOMER

8. gamma-L-glutamyl-L-cysteine:glycine ligase (ADP-forming) (MNXR2832_i), EC 6.3.2.3
   H(+) + glutathione + ADP + phosphate <-> glycine + ATP + L-gamma-glutamyl-L-cysteinate(1-)  (intracellular)
   Genes: XAC3103 or MetaCyc_GH55_3103_MONOMER

9. L-glutamate:L-cysteine gamma-ligase (ADP-forming) (MNXR32879_i), EC 6.3.2.2
   H(+) + L-gamma-glutamyl-L-cysteinate(1-) + ADP + phosphate <-> ATP + L-cysteine zwitterion + L-glutamate  (intracellular)
   Genes: XAC0728 or MetaCyc_GH55_728_MONOMER

10. L-cysteinylglycine dipeptidase (MNXR718_i), EC 3.4.11.1, 3.4.11.2, 3.4.11.23, 3.4.13.-, 3.4.13.18, 3.4.13.3
   H2O + L-cysteinylglycine <-> glycine + L-cysteine zwitterion  (intracellular)
   Genes: XAC1159 or XAC3556 or XAC3987 or MetaCyc_GH55_3556_MONOMER

11. R04951 (MNXR15854_i), EC 3.4.11.1, 3.4.11.2, 3.4.11.23, 3.4.13.-
   H2O + R-S-Cysteinylglycine <-> S-alkyl-L-cysteine + glycine  (intracellular)
   Genes: XAC1159 or XAC3556 or XAC3987

12. (5-Glutamyl)-peptide:amino-acid 5-glutamyltransferase (MNXR48635_i), EC 2.3.2.2
   H2O + R-S-Glutathione <-> H(+) + R-S-Cysteinylglycine + L-glutamate  (intracellular)
   Genes: XAC0305 or XAC2523 or XAC3450

13. glutathione gamma-glutamylaminopeptidase (MNXR31648_i), EC 2.3.2.2, 3.4.11.4, 3.4.19.13
   H2O + glutathione <-> L-cysteinylglycine + L-glutamate  (intracellular)
   Genes: XAC0305 or XAC2523 or XAC3450

14. glutathione:L-amino-acid 5-glutamyltransferase (MNXR54737_i), EC 2.3.2.2
   H(+) + an L-amino acid + glutathione <-> 5-L-glutamyl amino acid + L-cysteinylglycine  (intracellular)
   Genes: XAC0305 or XAC2523 or XAC3450 or MetaCyc_GH55_305_MONOMER or MetaCyc_GH55_2523_MONOMER or MetaCyc_GH55_3450_MONOMER

15. (5-L-Glutamyl)-L-amino-acid 5-glutamyltransferase (cyclizing) (MNXR54280_i), EC 2.3.2.4
   H(+) + an L-amino acid + 5-oxo-L-prolinate <-> 5-L-glutamyl amino acid  (intracellular)

16. 5-oxo-L-proline amidohydrolase (ATP-hydrolysing) (MNXR33124_i), EC 3.5.2.9
   2 H2O + ATP + 5-oxo-L-prolinate <-> H(+) + ADP + L-glutamate + phosphate  (intracellular)

17. RX:glutathione R-transferase (MNXR51629_i), EC 2.5.1.18
   hexyl group + R-S-Glutathione <-> glutathione + RX  (intracellular)
   Genes: XAC0894 or XAC1007 or XAC1299 or XAC1461 or XAC1474 or XAC2230 or XAC2394 or XAC2460 or XAC3203 or XAC3819 or XAC4047 or XAC4352

18. S-adenosylmethioninamine:spermidine 3-aminopropyltransferase (MNXR4895_i), EC 2.5.1.16, 2.5.1.22
   H(+) + 5'-S-methyl-5'-thioadenosine + spermine(4+) <-> spermidine(3+) + S-adenosylmethioninaminium  (intracellular)
   Genes: XAC3924

19. S-adenosylmethioninamine:putrescine 3-aminopropyltransferase (MNXR4892_i), EC 2.5.1.16
   H(+) + spermidine(3+) + 5'-S-methyl-5'-thioadenosine <-> putrescine + S-adenosylmethioninaminium  (intracellular)
   Genes: XAC3924 or MetaCyc_GH55_3924_MONOMER

20. S-adenosylmethioninamine:cadaverine 3-aminopropyltransferase (MNXR60752_i), EC 2.5.1.16
   H(+) + 5'-S-methyl-5'-thioadenosine + aminopropylcadaverine <-> S-adenosylmethioninaminium + cadaverine  (intracellular)
   Genes: XAC3924

Genes: XAC0680, MetaCyc_GH55_680_MONOMER, XAC2071, XAC4081, MetaCyc_GH55_4081_MONOMER, MetaCyc_GH55_2071_MONOMER, XAC3924, MetaCyc_GH55_3924_MONOMER, XAC1159, XAC3556, XAC3987, XAC0305, XAC2523, XAC3450, XAC1457, XAC1549, XAC4346, MetaCyc_GH55_1457_MONOMER, MetaCyc_GH55_4346_MONOMER, XAC3835, XAC1046, XAC3103, MetaCyc_GH55_3103_MONOMER, XAC0728, MetaCyc_GH55_728_MONOMER, MetaCyc_GH55_3556_MONOMER, MetaCyc_GH55_305_MONOMER, MetaCyc_GH55_2523_MONOMER, MetaCyc_GH55_3450_MONOMER, XAC0894, XAC1007, XAC1299, XAC1461, XAC1474, XAC2230, XAC2394, XAC2460, XAC3203, XAC3819, XAC4047, XAC4352, XAC2750, MetaCyc_GH55_2750_MONOMER, MetaCyc_GH55_2724_MONOMER